Inorganic Ion Transport and Metabolism in an organism or community that the file does not name
Subsystem of bin3.mdl (vicru93/Community-scale-metabolic-modelling-in-AD), a genome-scale metabolic model of an organism or community that the file does not name. It holds 7 reactions and 16 genes.
The model file names no subsystems; reactions are grouped by the subsystem or pathway that their identifiers have in BiGG, VMH, KEGG or MetaCyc, so a group may be only a fragment of its pathway.

reaction | equation | compartment | EC | gene rule | PMID
arsenate reductase | 2 GSH + H+ + Arsenate <=> H2O + Oxidized glutathione + Arsenite | cytosol | - | Clostridiales_bacterium.CDS.1020 and Clostridiales_bacterium.CDS.1020_mRNA | -
phosphate-transporting ATPase | H2O [cytosol] + ATP [cytosol] + Phosphate [extracellular space] => ADP [cytosol] + 2 Phosphate [cytosol] + H+ [cytosol] | several | 7.3.2.1, 3.6.3.27 | (Clostridiales_bacterium.CDS.1525_mRNA and Clostridiales_bacterium.CDS.1524 and Clostridiales_bacterium.CDS.1672 and Clostridiales_bacterium.CDS.1524_mRNA and Clostridiales_bacterium.CDS.1672_mRNA and Clostridiales_bacterium.CDS.1526 and Clostridiales_bacterium.CDS.1526_mRNA and Clostridiales_bacterium.CDS.1673_mRNA and Clostridiales_bacterium.CDS.1525 and Clostridiales_bacterium.CDS.1673) or (Clostridiales_bacterium.CDS.1231_mRNA and Clostridiales_bacterium.CDS.1231) | -
Mercury (Hg+2) ABC transporter (periplasm) | H2O [cytosol] + ATP [cytosol] + Hg2+ [cytosol] => ADP [cytosol] + Phosphate [cytosol] + H+ [cytosol] + Hg2+ [extracellular space] | several | - | Clostridiales_bacterium.CDS.1454 and Clostridiales_bacterium.CDS.783 | -
ATP phosphohydrolase (ferric-ion-transporting) | H2O [cytosol] + ATP [cytosol] + fe3 [extracellular space] => ADP [cytosol] + Phosphate [cytosol] + H+ [cytosol] + fe3 [cytosol] | several | 3.6.3.30 | - | -
enterobactin Fe(III) binding (spontaneous) | Enterobactin + fe3 <=> Fe-enterochlin | extracellular space | - | - | -
nitrite transport in via proton symport, reversible | H+ [extracellular space] + Nitrite [extracellular space] => Nitrite [cytosol] + H+ [cytosol] | several | - | - | -
Chloride/proton antiport | H+ [cytosol] + 2 Cl- [extracellular space] => H+ [extracellular space] + 2 Cl- [cytosol] | several | - | - | -

Genes: Clostridiales_bacterium.CDS.1020, Clostridiales_bacterium.CDS.1020_mRNA, Clostridiales_bacterium.CDS.1525_mRNA, Clostridiales_bacterium.CDS.1524, Clostridiales_bacterium.CDS.1672, Clostridiales_bacterium.CDS.1524_mRNA, Clostridiales_bacterium.CDS.1672_mRNA, Clostridiales_bacterium.CDS.1526, Clostridiales_bacterium.CDS.1526_mRNA, Clostridiales_bacterium.CDS.1673_mRNA, Clostridiales_bacterium.CDS.1525, Clostridiales_bacterium.CDS.1673, Clostridiales_bacterium.CDS.1231_mRNA, Clostridiales_bacterium.CDS.1231, Clostridiales_bacterium.CDS.1454, Clostridiales_bacterium.CDS.783